Generated from BioCyc Pathway/Genome Database (bernardnguyen/RetSynth): myo-inositol degradation II
Organism: an organism or community that the file does not name
3 reactions and 3 genes.

reaction | equation | compartment | EC | gene rule | PMID
RXN-14358 | scyllo-inosose + NAD+ => 3-dehydro scyllo-inosose + NADH + H+ | CCO-CYTOSOL | 1.1.1.- | TM_0412 | -
RXN-14359 | 3-dehydro scyllo-inosose + H2O => 5-dehydro-L-gluconate + H+ | CCO-CYTOSOL | - | TM_0413 | -
RXN-14360 | 5-dehydro-L-gluconate => D-tagaturonate | CCO-CYTOSOL | 5.3.3.- | TM_0416 | -

Genes: TM_0412, TM_0416, TM_0413